AGORA2 Campylobacter jejuni subsp jejuni xy259: Vitamin B6 metabolism
Organism: Campylobacter jejuni subsp jejuni xy259
15 reactions and 13 genes.

1. 2-(Acetamidomethylene)succinate amidohydrolase (deaminating,decarboxylating)
   2-(Acetamidomethylene)succinate + 2 Water + proton → Acetate + Carbon dioxide + Ammonium + Succinic semialdehyde  (cytosol)
   Genes: CJMHH1_RS05345 or WP_002853394.1

2. Erythrose 4-phosphate dehydrogenase, EC 1.2.1.72
   D-Erythrose 4-phosphate + Water + Nicotinamide adenine dinucleotide ⇌ 4-Phospho-D-erythronate + 2 proton + Nicotinamide adenine dinucleotide - reduced  (cytosol)
   Genes: CJMHH1_RS08040

3. Pyridoxine biosynthesis glutamine amidotransferase, EC 2.4.2.-
   Glyceraldehyde 3-phosphate + L-glutamine + D-ribulose 5-phosphate(2-) → L-glutamate + 3 Water + proton + hydrogenphosphate + Pyridoxal 5-phosphate  (cytosol)

4. O-Phospho-4-hydroxy-L-threonine:2-oxoglutarate aminotransferase, EC 2.6.1.52
   L-glutamate + 2-Oxo-3-hydroxy-4-phosphobutanoate ⇌ 2-Oxoglutarate + O-Phospho-4-hydroxy-L-threonine  (cytosol)
   Genes: CJMHH1_RS06700

5. 4-Hydroxy-L-threonine synthase, EC 4.2.3.1
   Water + O-Phospho-4-hydroxy-L-threonine → 4-Hydroxy-L-threonine + hydrogenphosphate  (cytosol)
   Genes: CJMHH1_RS03865 or WP_002852451.1

6. NAD-dependent threonine 4-phosphate dehydrogenase, EC 1.1.1.262
   Nicotinamide adenine dinucleotide + O-Phospho-4-hydroxy-L-threonine ⇌ 2-Amino-3-oxo-4-phosphonooxybutyrate + proton + Nicotinamide adenine dinucleotide - reduced  (cytosol)
   Genes: (CJMHH1_RS08630 or WP_002853162.1) or (CJMHH1_RS08630 or WP_002853162.1)

7. 4-hydroxythreonine-4-phosphate dehydrogenase, EC 1.1.1.262
   2-Amino-3-oxo-4-phosphonooxybutyrate + proton → 3-Amino-2-oxopropyl phosphate + Carbon dioxide  (cytosol)
   Genes: CJMHH1_RS08630 or WP_002853162.1

8. pyridoxine 5-phosphate synthase, EC 2.6.99.2
   3-Amino-2-oxopropyl phosphate + 1-deoxy-D-xylulose 5-phosphate → 2 Water + proton + Pyridoxine 5-phosphate + hydrogenphosphate  (cytosol)
   Genes: WP_002853163.1 or CJMHH1_RS08625

9. Pyridoxine 5-Phosphate Oxidase, EC 1.4.3.5
   O2 + Pyridoxine 5-phosphate → Hydrogen peroxide + Pyridoxal 5-phosphate  (cytosol)
   Genes: WP_002858559.1

10. pyridoxine 5-phosphate oxidase (anaerboic, EC 1.4.3.5
   Nicotinamide adenine dinucleotide + Pyridoxine 5-phosphate → proton + Nicotinamide adenine dinucleotide - reduced + Pyridoxal 5-phosphate  (cytosol)

11. 4-(phosphonooxy)threonine:NAD oxidoreductase
   Nicotinamide adenine dinucleotide + O-Phospho-4-hydroxy-L-threonine ⇌ 3-Amino-2-oxopropyl phosphate + Carbon dioxide + Nicotinamide adenine dinucleotide - reduced  (cytosol)
   Genes: WP_002853162.1 or CJMHH1_RS08630

12. Pyridoxamine Kinase, EC 2.7.1.35
   ATP + Pyridoxamine → ADP + proton + Pyridoxamine 5-phosphate  (cytosol)
   Genes: CJMHH1_RS07430 or WP_002888538.1

13. Pyridoxamine 5-Phosphate Oxidase, EC 1.4.3.5
   Water + O2 + Pyridoxamine 5-phosphate → Hydrogen peroxide + Ammonium + Pyridoxal 5-phosphate  (cytosol)
   Genes: WP_002858559.1

14. Pyridoxal Kinase, EC 2.7.1.35
   ATP + Pyridoxal → ADP + proton + Pyridoxal 5-phosphate  (cytosol)
   Genes: WP_002888538.1 or CJMHH1_RS07430

15. Pyridoxine Kinase, EC 2.7.1.35
   ATP + Pyridoxine → ADP + proton + Pyridoxine 5-phosphate  (cytosol)
   Genes: WP_002888538.1 or CJMHH1_RS07430